Citric acid cycle in Campylobacter ureolyticus RIGS 9880
Subsystem of AGORA2 Campylobacter ureolyticus RIGS 9880, a genome-scale metabolic model of Campylobacter ureolyticus RIGS 9880, version 2.01. It holds 14 reactions and 14 genes.

1. aconitase (half-reaction A, Citrate hydro-lyase) (ACONTa), EC 4.2.1.3
   Citrate <-> cis-Aconitate + H2O  (cytosol)
   Genes: CUREO_RS04285

2. aconitase (half-reaction B, Isocitrate hydro-lyase) (ACONTb), EC 4.2.1.3
   cis-Aconitate + H2O <-> Isocitrate  (cytosol)
   Genes: CUREO_RS04285

3. Oxaloacetate synthase, reversible (OAASr), EC 2.3.3.1, 2.3.3.3, 4.1.3.7
   Citrate + CoA + H+ <-> Acetyl-CoA + H2O + Oxaloacetate  (cytosol)
   Genes: CUREO_RS01025

4. Malate Dehydrogenase (MDH), EC 1.1.1.299, 1.1.1.37
   L-malate + NAD+ <-> H+ + NADH + Oxaloacetate  (cytosol)
   Genes: CUREO_RS03885

5. phosphoenolpyruvate carboxykinase (PPCKr), EC 4.1.1.49
   ATP + Oxaloacetate <-> ADP + CO2 + Phosphoenolpyruvate  (cytosol)
   Genes: CUREO_RS01755

6. succinate dehyrdogenase (SUCD4), EC 1.3.99.1
   FADH2 + Ubiquinone-8 <-> FAD + Ubiquinol-8  (cytosol)
   Genes: CUREO_RS04880 and CUREO_RS04875

7. fumarate reductase (FRD2), EC 1.3.99.1
   Fumarate + Menaquinol 8 -> Menaquinone 8 + Succinate  (cytosol)
   Genes: CUREO_RS04880 or (CUREO_RS04875 and CUREO_RS04880)

8. succinate dehydrogenase (SUCD1), EC 1.3.5.2
   FAD + Succinate <-> FADH2 + Fumarate  (cytosol)
   Genes: CUREO_RS04880 and CUREO_RS04875 and unknown gene

9. fumarate reductase (FRD3), EC 1.3.99.1
   2-Demethylmenaquinol 8 + Fumarate -> 2-Demethylmenaquinone 8 + Succinate  (cytosol)
   Genes: CUREO_RS04880 or (CUREO_RS04875 and CUREO_RS04880)

10. succinate dehydrogenase (irreversible) (SUCDi), EC 1.3.5.2
   Ubiquinone-8 + Succinate -> Fumarate + Ubiquinol-8  (cytosol)
   Genes: CUREO_RS04880 or (CUREO_RS04875 and CUREO_RS04880)

11. fumarate reductase (FRD7), EC 1.3.99.1
   Fumarate + Ubiquinol-8 -> Ubiquinone-8 + Succinate  (cytosol)

12. succinyl-CoA synthetase (ADP-forming) (SUCOAS), EC 6.2.1.5
   ATP + CoA + Succinate <-> ADP + phosphate + Succinyl-CoA  (cytosol)
   Genes: CUREO_RS03890 and CUREO_RS03895

13. 2-oxoglutarate synthase (rev) (OOR2r), EC 1.2.7.3
   CO2 + Reduced ferredoxin + Succinyl-CoA <-> 2-Oxoglutarate + CoA + Oxidized ferredoxin + H+  (cytosol)
   Genes: CUREO_RS03905 or CUREO_RS03915 or CUREO_RS03910 or CUREO_RS03900

14. Fumarase (FUM), EC 4.2.1.2
   Fumarate + H2O <-> L-malate  (cytosol)
   Genes: CUREO_RS02410 or CUREO_RS02415

Genes: CUREO_RS04285, CUREO_RS04880, CUREO_RS04875, CUREO_RS02410, CUREO_RS02415, CUREO_RS03885, CUREO_RS01025, CUREO_RS03905, CUREO_RS03915, CUREO_RS03910, CUREO_RS03900, CUREO_RS01755, CUREO_RS03890, CUREO_RS03895